One subsystem of blankName (QuantitativeBiology/ai-hackathon-humangem), a genome-scale metabolic model of Homo sapiens: 22 reactions and 8 genes.

1. MAR01174, EC 2.3.1.16, 1.1.1.211
   3-oxo-10(R)-hydroxy-octadeca-(6E,8E,12Z)-trienoate + CoA -> 8(R)-hydroxy-hexadeca-(4E,6E,10Z)-trienoate + acetyl-CoA  (mitochondria)
   Genes: HADHA and HADHB and ACAA2
   Evidence: PMID 11356170

2. MAR01175, EC 1.3.3.6
   8(R)-hydroxy-hexadeca-(4E,6E,10Z)-trienoate + O2 -> 8(R)-hydroxy-hexadeca-(2E,4E,6E,10Z)-tetraenoate + H2O2  (mitochondria)
   Genes: ACOX3 or ACOX1
   Evidence: PMID 11356170

3. MAR01176, EC 1.3.1.34
   8(R)-hydroxy-hexadeca-(2E,4E,6E,10Z)-tetraenoate + H+ + NADPH -> 8(R)-hydroxy-hexadeca-(2E,6E,10Z)-trienoate + NADP+  (mitochondria)
   Genes: DECR1
   Evidence: PMID 11356170

4. MAR01177, EC 4.2.1.17
   8(R)-hydroxy-hexadeca-(2E,6E,10Z)-trienoate + H2O -> 3(S),8(R)-dihydroxy-(6E,10Z)-hexadecadienoate  (mitochondria)
   Genes: HADHA
   Evidence: PMID 11356170

5. MAR01178, EC 1.1.1.35, 1.1.1.211
   3(S),8(R)-dihydroxy-(6E,10Z)-hexadecadienoate + NAD+ -> 3-oxo-8(R)-hydroxy-hexadeca-(6E,10Z)-dienoate + H+ + NADH  (mitochondria)
   Genes: HSD17B10 and HADHA and HADH
   Evidence: PMID 11356170

6. MAR01179, EC 2.3.1.16, 1.1.1.211
   3-oxo-8(R)-hydroxy-hexadeca-(6E,10Z)-dienoate + CoA -> 6(R)-hydroxy-tetradeca-(4E,8Z)-dienoate + acetyl-CoA  (mitochondria)
   Genes: HADHA and HADHB and ACAA2
   Evidence: PMID 11356170

7. MAR01180, EC 1.3.3.6
   6(R)-hydroxy-tetradeca-(4E,8Z)-dienoate + O2 -> 6(R)-hydroxy-tetradeca-(2E,4E,8Z)-trienoate + H2O2  (mitochondria)
   Genes: ACOX3 or ACOX1
   Evidence: PMID 11356170

8. MAR01181, EC 1.3.1.34
   6(R)-hydroxy-tetradeca-(2E,4E,8Z)-trienoate + H+ + NADPH <-> 6(R)-hydroxy-tetradeca-(2E,8Z)-dienoate + NADP+  (mitochondria)
   Genes: DECR1
   Evidence: PMID 11356170

9. MAR01182, EC 4.2.1.17
   6(R)-hydroxy-tetradeca-(2E,8Z)-dienoate + H2O -> 3(S),6(R)-dihydroxy-tetradec-(8Z)-enoate  (mitochondria)
   Genes: HADHA
   Evidence: PMID 11356170

10. MAR01183, EC 1.1.1.35, 1.1.1.211
   3(S),6(R)-dihydroxy-tetradec-(8Z)-enoate + NAD+ -> 3-oxo-6(R)-hydroxy-tetradec-8-cis-enoate + H+ + NADH  (mitochondria)
   Genes: HSD17B10 and HADHA and HADH
   Evidence: PMID 11356170

11. MAR01184, EC 2.3.1.16, 1.1.1.211
   3-oxo-6(R)-hydroxy-tetradec-8-cis-enoate + CoA -> 4(R)-hydroxy-dodec-(6Z)-enoate + acetyl-CoA  (mitochondria)
   Genes: HADHA and HADHB and ACAA2
   Evidence: PMID 11356170

12. MAR01221, EC 2.3.1.16, 1.1.1.211
   3-oxo-8(S)-hydroxy-hexadeca-(6E,10Z)-dienoate + CoA <-> 6(S)-hydroxy-tetradeca-(4E,8Z)-dienoate + acetyl-CoA  (mitochondria)
   Genes: HADHA and HADHB and ACAA2
   Evidence: PMID 11356170

13. MAR01223, EC 1.3.3.6
   6(S)-hydroxy-tetradeca-(4E,8Z)-dienoate + O2 -> 6(S)-hydroxy-tetradeca-(2E,4E,8Z)-trienoate + H2O2  (mitochondria)
   Genes: ACOX3 or ACOX1
   Evidence: PMID 11356170

14. MAR01222, EC 1.3.1.34
   6(S)-hydroxy-tetradeca-(2E,4E,8Z)-trienoate + H+ + NADPH <-> 6(S)-hydroxy-tetradeca-(2E,8Z)-dienoate + NADP+  (mitochondria)
   Genes: DECR1
   Evidence: PMID 11356170

15. MAR01224, EC 4.2.1.17
   6(S)-hydroxy-tetradeca-(2E,8Z)-dienoate + H2O -> 3(S),6(S)-dihydroxy-tetradec-(8Z)-enoate  (mitochondria)
   Genes: HADHA
   Evidence: PMID 11356170

16. MAR01225, EC 1.1.1.35, 1.1.1.211
   3(S),6(S)-dihydroxy-tetradec-(8Z)-enoate + NAD+ -> 3-oxo-6(S)-hydroxy-tetradec-(8Z)-enoate + H+ + NADH  (mitochondria)
   Genes: HSD17B10 and HADHA and HADH
   Evidence: PMID 11356170

17. MAR01226, EC 2.3.1.16, 1.1.1.211
   3-oxo-6(S)-hydroxy-tetradec-(8Z)-enoate + CoA -> 4(S)-hydroxy-dodec-(6Z)-enoate + acetyl-CoA  (mitochondria)
   Genes: HADHA and HADHB and ACAA2
   Evidence: PMID 11356170

18. MAR01216, EC 2.3.1.16, 1.1.1.211
   3-oxo-10(S)-hydroxy-octadeca-(6E,8E,12Z)-trienoate + CoA -> 8(S)-hydroxy-hexadeca-(4E,6E,10Z)-trienoate + acetyl-CoA  (mitochondria)
   Genes: HADHA and HADHB and ACAA2
   Evidence: PMID 11356170

19. MAR01217, EC 1.3.3.6
   8(S)-hydroxy-hexadeca-(4E,6E,10Z)-trienoate + O2 -> 8(S)-hydroxy-hexadeca-(2E,4E,6E,10Z)-tetraenoate + H2O2  (mitochondria)
   Genes: ACOX3 or ACOX1
   Evidence: PMID 11356170

20. MAR01218, EC 1.3.1.34
   8(S)-hydroxy-hexadeca-(2E,4E,6E,10Z)-tetraenoate + H+ + NADPH -> 8(S)-hydroxy-hexadeca-(2E,6E,10Z)-trienoate + NADP+  (mitochondria)
   Genes: DECR1
   Evidence: PMID 11356170

21. MAR01219, EC 4.2.1.17
   3(S),8(S)-dihydroxy-(6E,10Z)-hexadecadienoate <-> 8(S)-hydroxy-hexadeca-(2E,6E,10Z)-trienoate + H2O  (mitochondria)
   Genes: HADHA
   Evidence: PMID 11356170

22. MAR01220, EC 1.1.1.35, 1.1.1.211
   3(S),8(S)-dihydroxy-(6E,10Z)-hexadecadienoate + NAD+ <-> 3-oxo-8(S)-hydroxy-hexadeca-(6E,10Z)-dienoate + H+ + NADH  (mitochondria)
   Genes: HSD17B10 and HADHA and HADH
   Evidence: PMID 11356170

Genes: HADHA, HADHB, ACAA2, ACOX3, ACOX1, DECR1, HSD17B10, HADH

Subsystem: Beta oxidation of poly-unsaturated fatty acids (mitochondrial)